Phosphatidylethanolamine Biosynthesis PE(15:0/20:3(5Z,8Z,11Z)-O(14R,15S)) (SMP0127131, PW128750)

Organism: Homo sapiens
Category: Metabolite Pathway / Metabolic

Summary:
Phosphatidylethanolamines (PE) are a class of phospholipids that incorporate a phosphoric acid headgroup into a diacylglycerol backbone. They are the second most abundant phospholipid in eukaryotic cell membranes, and contrary to phosphatidylcholine, it is concentrated with phosphatidylserine in the cell membrane's inner leaflet. In Homo sapiens, there exist two phosphatidylethanolamine biosynthesis pathways. In the visualization, all enzymes that are dark green in colour are membrane-localized. The first pathway synthesizes phosphatidylethanolamine from ethanolamine via the Kennedy pathway. First, the cytosol-localized enzyme choline/ethanolamine kinase catalyzes the conversion of choline into phosphocholine. Second, choline-phosphate cytidylyltransferase, localized to the endoplasmic reticulum membrane, catalyzes the conversion of phosphocholine to CDP-choline. Last, choline/ethanolaminephosphotransferase catalyzes phosphatidylcholine biosynthesis from CDP-choline. It requires either magnesium or manganese ions as cofactors. Phosphatidylethanolamine is also synthesized from phosphatidylserine at the mitochondrial inner membrane by phosphatidylserine decarboxylase. Phosphatidylserine, itself, is synthesized using a base-exchange reaction with phosphatidylcholine. This reaction is catalyzed by phosphatidylserine synthase which is located in the endoplasmic reticulum membrane.

Proteins:
Choline/ethanolamine kinase (CHKB, Q9Y259); Ethanolamine-phosphate cytidylyltransferase (PCYT2, Q99447); PhosphatidylSerine SYnthase; Choline/EthanolaminePhosphoTransferase

Genes in the diagram:
CHKA, PTDSS1, PISD, CEPT1

Metabolites:
Adenosine diphosphate; Adenosine triphosphate; Carbon dioxide; CDP-ethanolamine; Choline; Cytidine monophosphate; Cytidine triphosphate; Ethanolamine; Hydrogen Ion; L-Serine; O-Phosphoethanolamine; Phosphatidylcholine; Pyrophosphate

Reactions among these elements:
1. Ethanolamine + Adenosine triphosphate => O-Phosphoethanolamine + Adenosine diphosphate + Hydrogen Ion; catalyst: Choline/ethanolamine kinase (CHKA)
2. Cytidine triphosphate + O-Phosphoethanolamine => Pyrophosphate + CDP-ethanolamine; catalyst: Ethanolamine-phosphate cytidylyltransferase (PCYT2)

References:
PMID 22791820, PMID 10893425, PMID 19915674, PMID 1618328, PMID 16554811, PMID 15489334, PMID 9083101, PMID 14702039